Peptidoglycan biosynthesis in Rothia kristinae
Subsystem of 37923.24 (emmamglass/ProbioticsAndWomensHealth), a genome-scale metabolic model of Rothia kristinae. It holds 6 reactions and 10 genes.
The model file names no subsystems; reactions are grouped by the subsystem or pathway that their identifiers have in BiGG, VMH, KEGG or MetaCyc, so a group may be only a fragment of its pathway.
Identifiers like rter:IDM49_07555 are KEGG genes, often of other species, which seem to stand in for this genome's matching genes.

- UDP-N-acetylmuramoyl-L-alanyl-D-glutamyl-L-lysine + ATP + Ala-Ala <-> UDP-N-acetylmuramoyl-L-alanyl-D-glutamyl-L-lysyl-D-alanyl-D-alanine + ADP + Phosphate + H+ in the cytosol. Udp-N-Acetylmuramoyl-L-Alanyl-D-Glutamyl-L-Lysine:Alanyl-D-Alanine Ligase (Adp-Forming) (EC 6.3.2.10), encoded by rter:IDM49_07555 or net:Neut_0907.
- Bactoprenyl diphosphate + H2O -> Undecaprenylphosphate + Phosphate + 2 H+ in the cytosol. Undecaprenyl-diphosphate phosphohydrolase (EC 3.6.1.27), encoded by rter:IDM49_06455 or asla:NCTC11923_00746 or ccs:CCNA_03113.
- UDPMurAc(oyl-L-Ala-D-gamma-Glu-L-Lys-D-Ala-D-Ala) + Undecaprenylphosphate <-> MurAc(oyl-L-Ala-D-gamma-Glu-L-Lys-D-Ala-D-Ala)-diphospho- undecaprenol + UMP in the cytosol. Udpmurac(Oyl-L-Ala-D-Gamma-Glu-L-Lys-D-Ala-D-Ala):Undecaprenyl-Phosphate Phospho-N-Acetylmuramoyl-Pentapeptide-Transferase (EC 2.7.8.13), encoded by rter:IDM49_07550.
- Undecaprenylphosphate + UDP-N-acetylmuramoyl-L-alanyl-D-glutamyl-6-carboxy-L-lysyl-D-alanyl- D-alanine <-> UMP + Undecaprenyl-diphospho-N-acetylmuramoyl-L-alanyl-D-glutamyl-meso-2-6-diaminopimeloyl-D-alanyl-D-alanine in the cytosol. Udp-N-Acetylmuramoyl-L-Alanyl-Gamma-D-Glutamyl-Meso-2,6-Diaminopimeloyl-D-Alanyl-D-Alanine:Undecaprenyl-Phosphate Phospho-N-Acetylmuramoyl-Pentapeptide-Transferase (EC 2.7.8.13), encoded by rter:IDM49_07550.
- Undecaprenyl-diphospho-N-acetylmuramoyl-L-alanyl-D-glutamyl-meso-2-6-diaminopimeloyl-D-alanyl-D-alanine + UDP-N-acetylglucosamine <-> Undecaprenyl-diphospho-N-acetylmuramoyl--N-acetylglucosamine-L-ala-D-glu-meso-2-6-diaminopimeloyl-D-ala-D-ala + UDP in the cytosol. Udp-N-Acetyl-D-Glucosamine:Undecaprenyl-Diphospho-N-Acetylmuramoyl-L-Alanyl-Gamma-D-Glutamyl-Meso-2,6-Diaminopimeloyl-D-Alanyl-D-Alanine 4-Beta-N-Acetylglucosaminlytransferase (EC 2.4.1.227), encoded by rrz:CS378_09840 or ria:C7V51_11070 or krs:EQG70_11230 or lxy:O159_16300.
- MurAc(oyl-L-Ala-D-gamma-Glu-L-Lys-D-Ala-D-Ala)-diphospho- undecaprenol + UDP-N-acetylglucosamine <-> Undecaprenyl-diphospho-N-acetylmuramoyl-(N-acetylglucosamine)-L-alanyl-gamma-D-glutamyl-L-lysyl-D-alanyl-D-alanine + UDP in the cytosol. Udp-N-Acetyl-D-Glucosamine:N-Acetyl-Alpha-D-Muramyl(Oyl-L-Ala-Gamma-D-Glu-L-Lys-D-Ala-D-Ala)-Diphosphoundecaprenol 4-Beta-N-Acetylglucosaminlytransferase (EC 2.4.1.227), encoded by rrz:CS378_09840 or ria:C7V51_11070 or krs:EQG70_11230 or lxy:O159_16300.

Genes: rter:IDM49_07555, net:Neut_0907, rter:IDM49_06455, asla:NCTC11923_00746, ccs:CCNA_03113, rrz:CS378_09840, ria:C7V51_11070, krs:EQG70_11230, lxy:O159_16300, rter:IDM49_07550